A KEGG organism pathway
Organism: Streptomyces sp. ID38640 (Prokaryotes > Bacteria > Actinomycetota > Streptomyces)
Genes are placed on KEGG's reference pathway by orthology. The organism may not use every step.
Only part of this genome's gene assignments is listed here. (part 3 of 4)

[Further reactions]
Glutaryl-[acp] methyl ester <=> 3-Ketopimeloyl-[acp] methyl ester. Glutaryl-[acp] methyl ester + Malonyl-[acyl-carrier protein] <=> 3-Ketopimeloyl-[acp] methyl ester + CO2 + Acyl-carrier protein (R10119, EC 2.3.1.179). Catalysed by 3-oxoacyl-[acyl-carrier-protein] synthase II: G7Z12_24415.
3-Ketopimeloyl-[acp] methyl ester <=> 3-Hydroxypimeloyl-[acp] methyl ester. 3-Ketopimeloyl-[acp] methyl ester + NADPH + H+ <=> 3-Hydroxypimeloyl-[acp] methyl ester + NADP+ (R10120, EC 1.1.1.100). Catalysed by 3-oxoacyl-[acyl-carrier protein] reductase: G7Z12_33480.
GTP <=> 2,5-Diamino-6-(5-phospho-D-ribosylamino)pyrimidin-4(3H)-one. GTP + 4 H2O <=> Formate + 2,5-Diamino-6-(5-phospho-D-ribosylamino)pyrimidin-4(3H)-one + 2 Orthophosphate (R00425, EC 3.5.4.25). Catalysed by GTP cyclohydrolase II: ribA (G7Z12_33675).
Aminoimidazole ribotide <=> 4-Amino-2-methyl-5-(phosphooxymethyl)pyrimidine. Aminoimidazole ribotide + S-Adenosyl-L-methionine <=> 4-Amino-2-methyl-5-(phosphooxymethyl)pyrimidine + 5'-Deoxyadenosine + L-Methionine + Formate + CO (R03472, EC 4.1.99.17). Catalysed by phosphomethylpyrimidine synthase: thiC (G7Z12_18005).
L-Aspartate 4-semialdehyde <=> (2S,4S)-4-Hydroxy-2,3,4,5-tetrahydrodipicolinate. L-Aspartate 4-semialdehyde + Pyruvate <=> (2S,4S)-4-Hydroxy-2,3,4,5-tetrahydrodipicolinate + H2O (R10147, EC 4.3.3.7). Catalysed by 4-hydroxy-tetrahydrodipicolinate synthase: G7Z12_26575.
2,3,4,5-Tetrahydrodipicolinate <=> N-Succinyl-2-L-amino-6-oxoheptanedioate. Succinyl-CoA + 2,3,4,5-Tetrahydrodipicolinate + H2O <=> CoA + N-Succinyl-2-L-amino-6-oxoheptanedioate (R04365, EC 2.3.1.117). Catalysed by 2,3,4,5-tetrahydropyridine-2,6-dicarboxylate N-succinyltransferase: dapD (G7Z12_28395).
N-Succinyl-2-L-amino-6-oxoheptanedioate <=> N-Succinyl-LL-2,6-diaminoheptanedioate. N-Succinyl-LL-2,6-diaminoheptanedioate + 2-Oxoglutarate <=> N-Succinyl-2-L-amino-6-oxoheptanedioate + L-Glutamate (R04475, EC 2.6.1.17). Catalysed by N-succinyldiaminopimelate aminotransferase: G7Z12_19560.
O-Succinyl-L-homoserine <=> L-Cystathionine. O-Succinyl-L-homoserine + L-Cysteine <=> L-Cystathionine + Succinate (R03260, EC 2.5.1.48). Catalysed by cystathionine gamma-synthase: G7Z12_13185.
L-Homoserine <=> O-Phospho-L-homoserine. ATP + L-Homoserine <=> ADP + O-Phospho-L-homoserine (R01771, EC 2.7.1.39). Catalysed by homoserine kinase: G7Z12_11465.
L-Cystathionine <=> L-Homocysteine. L-Cystathionine + H2O <=> L-Homocysteine + Ammonia + Pyruvate (R01286, EC 4.4.1.13). Catalysed by cysteine-S-conjugate beta-lyase: metC (G7Z12_36740).
L-Homocysteine <=> L-Methionine. 5-Methyltetrahydrofolate + L-Homocysteine <=> Tetrahydrofolate + L-Methionine (R00946, EC 2.1.1.13). Catalysed by 5-methyltetrahydrofolate--homocysteine methyltransferase: metH (G7Z12_29800).
L-Homocysteine <=> L-Methionine. 5-Methyltetrahydropteroyltri-L-glutamate + L-Homocysteine <=> Tetrahydropteroyltri-L-glutamate + L-Methionine (R04405, EC 2.1.1.14). Catalysed by 5-methyltetrahydropteroyltriglutamate--homocysteine methyltransferase: metE (G7Z12_07715).
Phenylacetic acid <=> Phenylacetyl-CoA. ATP + Phenylacetic acid + CoA <=> AMP + Diphosphate + Phenylacetyl-CoA (R02539, EC 6.2.1.30). Catalysed by phenylacetate-CoA ligase: paaF (G7Z12_32200).
Phenylacetyl-CoA <=> 2-(1,2-Epoxy-1,2-dihydrophenyl)acetyl-CoA. Phenylacetyl-CoA + Oxygen + NADPH + H+ <=> 2-(1,2-Epoxy-1,2-dihydrophenyl)acetyl-CoA + H2O + NADP+ (R09838, EC 1.14.13.149). Catalysed by ring-1,2-phenylacetyl-CoA epoxidase subunit PaaA: paaA (G7Z12_18550); ring-1,2-phenylacetyl-CoA epoxidase subunit PaaB: paaB (G7Z12_18545); ring-1,2-phenylacetyl-CoA epoxidase subunit PaaC: paaC (G7Z12_18540); ring-1,2-phenylacetyl-CoA epoxidase subunit PaaD: paaJ (G7Z12_18535); ring-1,2-phenylacetyl-CoA epoxidase subunit PaaE: paaK (G7Z12_18530).
2-(1,2-Epoxy-1,2-dihydrophenyl)acetyl-CoA <=> 2-Oxepin-2(3H)-ylideneacetyl-CoA (R09837, EC 5.3.3.18). Catalysed by 2-(1,2-epoxy-1,2-dihydrophenyl)acetyl-CoA isomerase: G7Z12_21280.
3-Oxo-5,6-dehydrosuberyl-CoA <=> 5-Carboxy-2-pentenoyl-CoA. 3-Oxo-5,6-dehydrosuberyl-CoA + CoA <=> 5-Carboxy-2-pentenoyl-CoA + Acetyl-CoA (R09839, EC 2.3.1.223). Catalysed by 2-(1,2-epoxy-1,2-dihydrophenyl)acetyl-CoA isomerase: G7Z12_21280.
Coproporphyrinogen III <=> Coproporphyrin III. Coproporphyrinogen III + 3 Oxygen <=> Coproporphyrin III + 3 Hydrogen peroxide (R04178, EC 1.3.3.15). Catalysed by protoporphyrinogen/coproporphyrinogen III oxidase: hemG.
3-Hydroxy-L-kynurenine <=> 3-Hydroxyanthranilate. 3-Hydroxy-L-kynurenine + H2O <=> 3-Hydroxyanthranilate + L-Alanine (R02668, EC 3.7.1.3). Catalysed by kynureninase: kynU (G7Z12_19615).
Deamino-NAD+ <=> NAD+. ATP + Deamino-NAD+ + Ammonia <=> AMP + Diphosphate + NAD+ (R00189, EC 6.3.1.5). Catalysed by NAD+ synthase: nadE (G7Z12_10970).
Glycine <=> Iminoglycine. Glycine + Oxygen <=> Iminoglycine + Hydrogen peroxide (R07463, EC 1.4.3.19). Catalysed by glycine oxidase: thiO (G7Z12_27395).
(Z)-But-2-ene-1,2,3-tricarboxylate <=> (2S,3R)-3-Hydroxybutane-1,2,3-tricarboxylate. (2S,3R)-3-Hydroxybutane-1,2,3-tricarboxylate <=> (Z)-But-2-ene-1,2,3-tricarboxylate + H2O (R04425, EC 4.2.1.99). Catalysed by aconitate hydratase A / 2-methylisocitrate dehydratase: acnA.
(2S,3R)-3-Hydroxybutane-1,2,3-tricarboxylate <=> Succinate. (2S,3R)-3-Hydroxybutane-1,2,3-tricarboxylate <=> Pyruvate + Succinate (R00409, EC 4.1.3.30). Catalysed by isocitrate/methylisocitrate lyase: aceA (G7Z12_08620).
4-Methyl-2-oxopentanoate + Thiamin diphosphate <=> 3-Methyl-1-hydroxybutyl-ThPP + CO2 (R07601, EC 1.2.4.4). Catalysed by 2-oxoisovalerate dehydrogenase E1 component subunit alpha: pdhA (G7Z12_18590), pdhA (G7Z12_18655).
3-Methyl-1-hydroxybutyl-ThPP + Enzyme N6-(lipoyl)lysine <=> [Dihydrolipoyllysine-residue (2-methylpropanoyl)transferase] S-(3-methylbutanoyl)dihydrolipoyllysine + Thiamin diphosphate (R07602, EC 1.2.4.4). Catalysed by 2-oxoisovalerate dehydrogenase E1 component subunit alpha: pdhA.
3-Methylbutanoyl-CoA <=> 3-Methylcrotonyl-CoA. 3-Methylbutanoyl-CoA + FAD <=> 3-Methylcrotonyl-CoA + FADH2 (R04095, EC 1.3.8.7). Catalysed by acyl-CoA dehydrogenase: G7Z12_03920, G7Z12_08660, G7Z12_34880.
3-Methylcrotonyl-CoA <=> 3-Methylglutaconyl-CoA. ATP + 3-Methylcrotonyl-CoA + HCO3- <=> ADP + Orthophosphate + 3-Methylglutaconyl-CoA (R04138, EC 6.4.1.4). Catalysed by 3-methylcrotonyl-CoA carboxylase alpha subunit: G7Z12_24090.
Oxaloacetate <=> L-Aspartate. L-Aspartate + 2-Oxoglutarate <=> Oxaloacetate + L-Glutamate (R00355, EC 2.6.1.1). Catalysed by aspartate aminotransferase: G7Z12_19215.
Pyruvate <=> L-Alanine. L-Alanine + 2-Oxoglutarate <=> Pyruvate + L-Glutamate (R00258, EC 2.6.1.2). Catalysed by alanine-synthesizing transaminase: G7Z12_04995.
N-Acetyl-L-glutamate <=> N-Acetyl-L-glutamate 5-phosphate. ATP + N-Acetyl-L-glutamate <=> ADP + N-Acetyl-L-glutamate 5-phosphate (R02649, EC 2.7.2.8). Catalysed by acetylglutamate kinase: argB (G7Z12_30300).
Anthraniloyl-CoA <=> 2-Methylquinolin-4-ol. Anthraniloyl-CoA + 2 Malonyl-CoA <=> 2-Methylquinolin-4-ol + 3 CO2 + 3 CoA (R12049, EC 2.3.1.-). Catalysed by acyl carrier protein: G7Z12_03470, G7Z12_04860, G7Z12_25860.
3-Methyl-2-oxobutanoic acid <=> 2-Dehydropantoate. 5,10-Methylenetetrahydrofolate + 3-Methyl-2-oxobutanoic acid + H2O <=> Tetrahydrofolate + 2-Dehydropantoate (R01226, EC 2.1.2.11). Catalysed by 3-methyl-2-oxobutanoate hydroxymethyltransferase: panB (G7Z12_26635).
Pantetheine 4'-phosphate <=> Dephospho-CoA. ATP + Pantetheine 4'-phosphate <=> Diphosphate + Dephospho-CoA (R03035, EC 2.7.7.3). Catalysed by pantetheine-phosphate adenylyltransferase: coaD (G7Z12_10330).
3-Dehydroquinate <=> 3-Dehydroshikimate. 3-Dehydroquinate <=> 3-Dehydroshikimate + H2O (R03084, EC 4.2.1.10). Catalysed by 3-dehydroquinate dehydratase II: aroQ (G7Z12_30885).
Shikimate 3-phosphate <=> 5-O-(1-Carboxyvinyl)-3-phosphoshikimate. Phosphoenolpyruvate + Shikimate 3-phosphate <=> Orthophosphate + 5-O-(1-Carboxyvinyl)-3-phosphoshikimate (R03460, EC 2.5.1.19). Catalysed by 3-phosphoshikimate 1-carboxyvinyltransferase: aroA (G7Z12_12080).
5-O-(1-Carboxyvinyl)-3-phosphoshikimate <=> Chorismate. 5-O-(1-Carboxyvinyl)-3-phosphoshikimate <=> Chorismate + Orthophosphate (R01714, EC 4.2.3.5). Catalysed by chorismate synthase: aroC (G7Z12_30870).
Acetyl phosphate <=> Acetyl-CoA. Acetyl-CoA + Orthophosphate <=> CoA + Acetyl phosphate (R00230, EC 2.3.1.8). Catalysed by phosphate acetyltransferase: pta (G7Z12_11125).
D-Glucose 1-phosphate <=> UDP-glucose. UTP + D-Glucose 1-phosphate <=> Diphosphate + UDP-glucose (R00289, EC 2.7.7.9). Catalysed by UTP--glucose-1-phosphate uridylyltransferase: galU (G7Z12_21990).
5,10-Methylenetetrahydrofolate <=> 5-Methyltetrahydrofolate. 5-Methyltetrahydrofolate + NAD+ <=> 5,10-Methylenetetrahydrofolate + NADH + H+ (R07168, EC 1.5.1.54). Catalysed by methylenetetrahydrofolate reductase (NADH): metF (G7Z12_27415).
2-Oxo-3-hydroxy-4-phosphobutanoate <=> O-Phospho-4-hydroxy-L-threonine. O-Phospho-4-hydroxy-L-threonine + 2-Oxoglutarate <=> 2-Oxo-3-hydroxy-4-phosphobutanoate + L-Glutamate (R05085, EC 2.6.1.52). Catalysed by phosphoserine aminotransferase: serC.
L-4-Hydroxyphenylglycine + L-Arginine + L-Serine <=> Nocardicin G. 5 ATP + 3 L-4-Hydroxyphenylglycine + L-Arginine + L-Serine + H2O <=> 5 AMP + 5 Diphosphate + Nocardicin G + L-4-Hydroxyphenylglycyl-L-arginine (R10880). Catalysed by MbtH protein: G7Z12_35625.
D-Galactonate <=> 2-Dehydro-3-deoxy-D-galactonate. D-Galactonate <=> 2-Dehydro-3-deoxy-D-galactonate + H2O (R03033, EC 4.2.1.6). Catalysed by galactonate dehydratase: dgoD (G7Z12_26035).
O-Phospho-L-serine <=> N-[(2S)-2-Amino-2-carboxyethyl]-L-glutamate. O-Phospho-L-serine + L-Glutamate <=> N-[(2S)-2-Amino-2-carboxyethyl]-L-glutamate + Orthophosphate (R11705, EC 2.5.1.140). Catalysed by N-(2-amino-2-carboxyethyl)-L-glutamate synthase: sbnA (G7Z12_16250), sbnA (G7Z12_34045), sbnA (G7Z12_34170).
Thiamin monophosphate <=> Thiamine. Thiamin monophosphate + H2O <=> Thiamine + Orthophosphate (R02135, EC 3.1.3.100). Catalysed by ribosome biogenesis GTPase / thiamine phosphate phosphatase: rsgA (G7Z12_07640), rsgA (G7Z12_12085).
5,6-Dihydrouracil <=> 3-Ureidopropionate. 5,6-Dihydrouracil + H2O <=> 3-Ureidopropionate (R02269, EC 3.5.2.2). Catalysed by dihydropyrimidinase: hydA (G7Z12_06630).
(R)-5,6-Dihydrothymine <=> (R)-3-Ureidoisobutyrate. (R)-5,6-Dihydrothymine + H2O <=> (R)-3-Ureidoisobutyrate (R03055, EC 3.5.2.2). Catalysed by dihydropyrimidinase: hydA.
Orotidine 5'-phosphate <=> UMP. Orotidine 5'-phosphate <=> UMP + CO2 (R00965, EC 4.1.1.23). Catalysed by orotidine-5'-phosphate decarboxylase: pyrF (G7Z12_30950).
4-Imidazolone-5-propanoate <=> N-Formimino-L-glutamate. 4-Imidazolone-5-propanoate + H2O <=> N-Formimino-L-glutamate (R02288, EC 3.5.2.7). Catalysed by imidazolonepropionase: G7Z12_22760.
Isocitrate <=> Glyoxylate. Isocitrate <=> Succinate + Glyoxylate (R00479, EC 4.1.3.1). Catalysed by isocitrate/methylisocitrate lyase: aceA.
(2S)-Lactyl-2-diphospho-5'-guanosine + 7,8-Didemethyl-8-hydroxy-5-deazariboflavin <=> Coenzyme F420-0. 7,8-Didemethyl-8-hydroxy-5-deazariboflavin + (2S)-Lactyl-2-diphospho-5'-guanosine <=> Coenzyme F420-0 + GMP (R09398, EC 2.7.8.28). Catalysed by LPPG:FO 2-phospho-L-lactate transferase: G7Z12_22930.
7,8-Diaminononanoate <=> Dethiobiotin. ATP + 7,8-Diaminononanoate + CO2 <=> ADP + Orthophosphate + Dethiobiotin (R03182, EC 6.3.3.3). Catalysed by dethiobiotin synthetase: bioD (G7Z12_03000).
Dethiobiotin <=> Biotin. Dethiobiotin + Sulfur donor + 2 S-Adenosyl-L-methionine + 2 e- + 2 H+ <=> Biotin + 2 L-Methionine + 2 5'-Deoxyadenosine (R01078, EC 2.8.1.6). Catalysed by biotin synthase: bioB (G7Z12_02990).
Dehypoxanthine futalosine <=> Cyclic dehypoxanthine futalosine. Dehypoxanthine futalosine + S-Adenosyl-L-methionine <=> Cyclic dehypoxanthine futalosine + 5'-Deoxyadenosine + L-Methionine (R08588, EC 1.21.98.1). Catalysed by cyclic dehypoxanthinyl futalosine synthase: mqnC (G7Z12_01705), mqnC (G7Z12_20435).
Cyclic dehypoxanthine futalosine <=> 1,4-Dihydroxy-6-naphthoate. Cyclic dehypoxanthine futalosine <=> 1,4-Dihydroxy-6-naphthoate + Glycerone (R08589, EC 4.1.99.29). Catalysed by 5,8-dihydroxy-2-naphthoate synthase: G7Z12_14740.
N-(5-Phospho-D-ribosyl)anthranilate <=> 1-(2-Carboxyphenylamino)-1-deoxy-D-ribulose 5-phosphate (R03509, EC 5.3.1.24). Catalysed by phosphoribosyl isomerase A: priA.
L-2,4-Diaminobutanoate <=> N(gamma)-Acetyldiaminobutyrate. L-2,4-Diaminobutanoate + Acetyl-CoA <=> N(gamma)-Acetyldiaminobutyrate + CoA (R06978, EC 2.3.1.178). Catalysed by L-2,4-diaminobutyric acid acetyltransferase: ectA (G7Z12_28525).
L-Tyrosine <=> 3-(4-Hydroxyphenyl)pyruvate. L-Tyrosine + 2-Oxoglutarate <=> 3-(4-Hydroxyphenyl)pyruvate + L-Glutamate (R00734, EC 2.6.1.1). Catalysed by aspartate aminotransferase: G7Z12_19215.
Homogentisate <=> 4-Maleylacetoacetate. Homogentisate + Oxygen <=> 4-Maleylacetoacetate (R02519, EC 1.13.11.5). Catalysed by homogentisate 1,2-dioxygenase: G7Z12_29390.
4-Fumarylacetoacetate <=> Acetoacetate + Fumarate. Acetoacetate + Fumarate <=> 4-Fumarylacetoacetate + H2O (R01364, EC 3.7.1.2). Catalysed by fumarylacetoacetase: fahA (G7Z12_20550).
Iminoaspartate <=> Quinolinate. Quinolinate + 2 H2O + Orthophosphate <=> Iminoaspartate + Glycerone phosphate (R04292, EC 2.5.1.72). Catalysed by quinolinate synthase: nadA (G7Z12_27145).
3-Oxopropanoate <=> Acetyl-CoA. 3-Oxopropanoate + CoA + NAD+ <=> Acetyl-CoA + CO2 + NADH + H+ (R00705, EC 1.2.1.18, 1.2.1.27). Catalysed by malonate-semialdehyde dehydrogenase (acetylating) / methylmalonate-semialdehyde dehydrogenase: G7Z12_24330.
3-Oxopropanoate <=> Acetyl-CoA. 3-Oxopropanoate + CoA + NADP+ <=> Acetyl-CoA + CO2 + NADPH + H+ (R00706, EC 1.2.1.18). Catalysed by malonate-semialdehyde dehydrogenase (acetylating) / methylmalonate-semialdehyde dehydrogenase: G7Z12_24330.
O-Phospho-L-homoserine <=> L-Threonine. O-Phospho-L-homoserine + H2O <=> L-Threonine + Orthophosphate (R01466, EC 4.2.3.1). Catalysed by threonine synthase: G7Z12_14885.
Acetoacetate <=> (R)-3-Hydroxybutanoate. (R)-3-Hydroxybutanoate + NAD+ <=> Acetoacetate + NADH + H+ (R01361, EC 1.1.1.30). Catalysed by 3-hydroxybutyrate dehydrogenase: G7Z12_31655.
dTDP-4-oxo-2,6-dideoxy-D-glucose <=> dTDP-4-oxo-2,3,6-trideoxy-D-glucose. dTDP-4-oxo-2,6-dideoxy-D-glucose + Reduced ferredoxin + H+ <=> dTDP-4-oxo-2,3,6-trideoxy-D-glucose + H2O + Oxidized ferredoxin (R08930, EC 4.2.1.164). Catalysed by dTDP-4-dehydro-2,6-dideoxy-D-glucose 3-dehydratase: rfbH (G7Z12_01785).
GTP <=> (8S)-3',8-Cyclo-7,8-dihydroguanosine 5'-triphosphate. GTP + S-Adenosyl-L-methionine + Reduced acceptor <=> (8S)-3',8-Cyclo-7,8-dihydroguanosine 5'-triphosphate + 5'-Deoxyadenosine + L-Methionine + Acceptor (R09394, EC 4.1.99.22). Catalysed by GTP 3',8-cyclase: moaA (G7Z12_28760).
(8S)-3',8-Cyclo-7,8-dihydroguanosine 5'-triphosphate <=> Precursor Z. (8S)-3',8-Cyclo-7,8-dihydroguanosine 5'-triphosphate + H2O <=> Precursor Z + Diphosphate (R11372, EC 4.6.1.17). Catalysed by cyclic pyranopterin monophosphate synthase: moaC (G7Z12_22000).
Sarcosine <=> Glycine. Sarcosine + H2O + Oxygen <=> Glycine + Formaldehyde + Hydrogen peroxide (R00610, EC 1.5.3.1). Catalysed by sarcosine oxidase: solA (G7Z12_34155).
8-Amino-7-(carboxyamino)nonanoate <=> Dethiobiotin. 8-Amino-7-(carboxyamino)nonanoate + ATP <=> Dethiobiotin + ADP + Orthophosphate (R12934, EC 6.3.3.3). Catalysed by dethiobiotin synthetase: bioD.
dTDP-glucose <=> dTDP-4-oxo-6-deoxy-D-glucose. dTDP-glucose <=> dTDP-4-oxo-6-deoxy-D-glucose + H2O (R06513, EC 4.2.1.46). Catalysed by dTDP-glucose 4,6-dehydratase: rfbB (G7Z12_01800).
GDP-mannose <=> GDP-4-dehydro-6-deoxy-D-mannose. GDP-mannose <=> GDP-4-dehydro-6-deoxy-D-mannose + H2O (R00888, EC 4.2.1.47). Catalysed by GDPmannose 4,6-dehydratase: gmd (G7Z12_02195).
L-Serine + L-Homocysteine <=> L-Cystathionine. L-Serine + L-Homocysteine <=> L-Cystathionine + H2O (R01290, EC 4.2.1.22). Catalysed by cystathionine beta-synthase: G7Z12_33000.
UDP <=> UTP. ATP + UDP <=> ADP + UTP (R00156, EC 2.7.4.6). Catalysed by nucleoside-diphosphate kinase: ndk.
CTP <=> CDP. ATP + CDP <=> ADP + CTP (R00570, EC 2.7.4.6). Catalysed by nucleoside-diphosphate kinase: ndk.
L-Arginine <=> Agmatine. L-Arginine <=> Agmatine + CO2 (R00566, EC 4.1.1.19). Catalysed by arginine decarboxylase: G7Z12_00905; arginine decarboxylase: G7Z12_37015.
(R)-2-Methylmalate <=> 2-Methylmaleate. (R)-2-Methylmalate <=> 2-Methylmaleate + H2O (R03896, EC 4.2.1.35). Catalysed by 3-isopropylmalate/(R)-2-methylmalate dehydratase large subunit: leuC; 3-isopropylmalate/(R)-2-methylmalate dehydratase small subunit: leuD.
2-Methylmaleate <=> D-erythro-3-Methylmalate. 2-Methylmaleate + H2O <=> D-erythro-3-Methylmalate (R03898, EC 4.2.1.35). Catalysed by 3-isopropylmalate/(R)-2-methylmalate dehydratase large subunit: leuC; 3-isopropylmalate/(R)-2-methylmalate dehydratase small subunit: leuD.
cis-4-Hydroxy-D-proline <=> 1-Pyrroline-4-hydroxy-2-carboxylate. cis-4-Hydroxy-D-proline + Acceptor <=> 1-Pyrroline-4-hydroxy-2-carboxylate + Reduced acceptor (R11428, EC 1.5.99.-). Catalysed by D-hydroxyproline dehydrogenase subunit alpha: G7Z12_01090.
L-Ornithine <=> L-Glutamate 5-semialdehyde. L-Ornithine + 2-Oxoglutarate <=> L-Glutamate 5-semialdehyde + L-Glutamate (R00667, EC 2.6.1.13). Catalysed by ornithine--oxo-acid transaminase: G7Z12_05620, rocD (G7Z12_13830).
4-Aminobutanoate <=> Succinate semialdehyde. 4-Aminobutanoate + 2-Oxoglutarate <=> Succinate semialdehyde + L-Glutamate (R01648, EC 2.6.1.19). Catalysed by 4-aminobutyrate aminotransferase / (S)-3-amino-2-methylpropionate transaminase / 5-aminovalerate transaminase: gabT.
L-Arogenate <=> L-Phenylalanine. L-Arogenate <=> L-Phenylalanine + H2O + CO2 (R00691, EC 4.2.1.51). Catalysed by prephenate dehydratase: pheA.
Nitrite <=> Ammonia. Ammonia + 3 NAD+ + 2 H2O <=> Nitrite + 3 NADH + 3 H+ (R00787, EC 1.7.1.15). Catalysed by nitrite reductase (NADH) small subunit: nirD (G7Z12_25490).
Starch <=> D-Glucose 1-phosphate. Starch + Orthophosphate <=> Amylose + D-Glucose 1-phosphate (R02111, EC 2.4.1.1). Catalysed by 4-alpha-glucanotransferase: malQ (G7Z12_24595).
Hexadecanoic acid <=> Palmitoyl-CoA. ATP + Hexadecanoic acid + CoA <=> AMP + Palmitoyl-CoA + Diphosphate (R01280, EC 6.2.1.3). Catalysed by long-chain-fatty-acid---CoA ligase: G7Z12_20405, G7Z12_27275.
Ubiquinone + NADH + H+ => Ubiquinol + NAD+. Ubiquinone + NADH + H+ + 4 H+ <=> Ubiquinol + NAD+ + 4 H+ (R11945, EC 7.1.1.2). Catalysed by NADH-quinone oxidoreductase subunit D: G7Z12_15865; NADH-quinone oxidoreductase subunit E: nuoE (G7Z12_20490); NADH-quinone oxidoreductase subunit F: nuoF (G7Z12_20495); NADH-quinone oxidoreductase subunit K: nuoK (G7Z12_20520), nuoK (G7Z12_20655); NADH-quinone oxidoreductase subunit M: G7Z12_20665; NADH-quinone oxidoreductase subunit N: nuoN (G7Z12_20535).
D-Ribose 5-phosphate + D-Glyceraldehyde 3-phosphate + L-Glutamine <=> Pyridoxal phosphate. D-Ribose 5-phosphate + D-Glyceraldehyde 3-phosphate + L-Glutamine <=> Pyridoxal phosphate + L-Glutamate + 3 H2O + Orthophosphate (R10089, EC 4.3.3.6). Catalysed by pyridoxal 5'-phosphate synthase pdxS subunit: pdxS (G7Z12_30740); pyridoxal 5'-phosphate synthase pdxT subunit: pdxT (G7Z12_30745).
2-Oxoadipate <=> Glutaryl-CoA. 2-Oxoadipate + CoA + NAD+ <=> Glutaryl-CoA + CO2 + NADH + H+ (R01933, EC 1.2.1.-). Catalysed by dihydrolipoyl dehydrogenase: lpdA.
Malonyl-[acyl-carrier protein] + Hexadecanoyl-[acp] <=> 3-Oxostearoyl-[acp]. Hexadecanoyl-[acp] + Malonyl-[acyl-carrier protein] <=> 3-Oxostearoyl-[acp] + Acyl-carrier protein + CO2 (R07762, EC 2.3.1.179). Catalysed by 3-oxoacyl-[acyl-carrier-protein] synthase II: G7Z12_24415.
3-Oxostearoyl-[acp] <=> (3R)-3-Hydroxyoctadecanoyl-[acyl-carrier protein]. 3-Oxostearoyl-[acp] + NADPH + H+ <=> (3R)-3-Hydroxyoctadecanoyl-[acyl-carrier protein] + NADP+ (R07763, EC 1.1.1.100). Catalysed by 3-oxoacyl-[acyl-carrier protein] reductase: G7Z12_33480.
CoA <=> Acyl-carrier protein. CoA + Apo-[acyl-carrier protein] <=> Adenosine 3',5'-bisphosphate + Acyl-carrier protein (R01625, EC 2.7.8.7). Catalysed by enterobactin synthetase component D / holo-[acyl-carrier protein] synthase: G7Z12_08255.
Butanoyl-CoA <=> Crotonoyl-CoA. Butanoyl-CoA + NADP+ <=> Crotonoyl-CoA + NADPH + H+ (R09738, EC 1.3.1.86). Catalysed by crotonyl-CoA reductase: ccrA (G7Z12_06470).
Crotonoyl-CoA <=> Butanoyl-CoA. Butanoyl-CoA + NAD+ <=> Crotonoyl-CoA + NADH + H+ (R01171, EC 1.3.1.44). Catalysed by enoyl-[acyl-carrier protein] reductase / trans-2-enoyl-CoA reductase (NAD+): fabV.
3-Oxopropanoate <=> beta-Alanine. beta-Alanine + 2-Oxoglutarate <=> 3-Oxopropanoate + L-Glutamate (R00908, EC 2.6.1.19, 2.6.1.55). Catalysed by 4-aminobutyrate aminotransferase / (S)-3-amino-2-methylpropionate transaminase / 5-aminovalerate transaminase: gabT; taurine---2-oxoglutarate transaminase: G7Z12_19685.
Propanoyl-CoA <=> Propanoyl phosphate. Propanoyl-CoA + Orthophosphate <=> Propanoyl phosphate + CoA (R00921, EC 2.3.1.8). Catalysed by phosphate acetyltransferase: pta.
Fumarate <=> L-Aspartate. L-Aspartate <=> Fumarate + Ammonia (R00490, EC 4.3.1.1). Catalysed by aspartate ammonia-lyase: aspA (G7Z12_34245).
L-Glutamate <=> L-Glutamine. L-Glutamine + H2O <=> L-Glutamate + Ammonia (R00256, EC 3.5.1.2, 6.3.5.5). Catalysed by carbamoyl-phosphate synthase large subunit: carB; carbamoyl-phosphate synthase small subunit: carA; phosphoribosylformylglycinamidine synthase subunit PurQ / glutaminase: purQ.
2-Oxoglutarate <=> L-Glutamate. 2 L-Glutamate + NADP+ <=> L-Glutamine + 2-Oxoglutarate + NADPH + H+ (R00114, EC 1.4.1.13). Catalysed by glutamate synthase (NADPH) large chain: gltB.
Glyoxylate <=> 2-Hydroxy-3-oxopropanoate. 2 Glyoxylate <=> 2-Hydroxy-3-oxopropanoate + CO2 (R00013, EC 4.1.1.47). Catalysed by tartronate-semialdehyde synthase: gcl (G7Z12_02780).
(4R)-4-Hydroxy-2-oxoglutarate <=> L-erythro-4-Hydroxyglutamate. L-erythro-4-Hydroxyglutamate + 2-Oxoglutarate <=> (4R)-4-Hydroxy-2-oxoglutarate + L-Glutamate (R05052, EC 2.6.1.1). Catalysed by aspartate aminotransferase: G7Z12_19215.
Glyoxylate <=> Glycolate. Glycolate + Acceptor <=> Glyoxylate + Reduced acceptor (R00476, EC 1.1.99.14). Catalysed by glycolate dehydrogenase FAD-linked subunit: G7Z12_23445.
Hydroxypyruvate <=> 2-Hydroxy-3-oxopropanoate (R01394, EC 5.3.1.22). Catalysed by hydroxypyruvate isomerase: G7Z12_07460.
L-Threonine <=> L-2-Amino-3-oxobutanoic acid. L-Threonine + NAD+ <=> L-2-Amino-3-oxobutanoic acid + NADH + H+ (R01465, EC 1.1.1.103). Catalysed by threonine 3-dehydrogenase: tdh (G7Z12_33895).
L-Aspartate <=> D-Aspartate (R00491, EC 5.1.1.13). Catalysed by aspartate racemase: G7Z12_16330.
Acetaldehyde <=> Acetate. Acetaldehyde + NADP+ + H2O <=> Acetate + NADPH + H+ (R00711, EC 1.2.1.-). Catalysed by aldehyde dehydrogenase: G7Z12_03720.
Acetyl phosphate <=> Acetate. Acetyl phosphate + H2O <=> Acetate + Orthophosphate (R00317, EC 3.6.1.7). Catalysed by acylphosphatase: G7Z12_04180.
Pyruvate <=> L-Cysteine. L-Cysteine + H2O <=> Hydrogen sulfide + Pyruvate + Ammonia (R00782, EC 4.4.1.13). Catalysed by cysteine-S-conjugate beta-lyase: metC.
L-Cystine <=> Thiocysteine. L-Cystine + H2O <=> Pyruvate + Ammonia + Thiocysteine (R02408, EC 4.4.1.13). Catalysed by cysteine-S-conjugate beta-lyase: metC.
L-Cysteate <=> 3-Sulfopyruvate. L-Cysteate + 2-Oxoglutarate <=> 3-Sulfopyruvate + L-Glutamate (R02433, EC 2.6.1.1). Catalysed by aspartate aminotransferase: G7Z12_19215.
3-Sulfinylpyruvate <=> 3-Sulfino-L-alanine. 3-Sulfino-L-alanine + 2-Oxoglutarate <=> 3-Sulfinylpyruvate + L-Glutamate (R02619, EC 2.6.1.1). Catalysed by aspartate aminotransferase: G7Z12_19215.
Taurine <=> Sulfoacetaldehyde. Taurine + 2-Oxoglutarate <=> Sulfoacetaldehyde + L-Glutamate (R01684, EC 2.6.1.55). Catalysed by taurine---2-oxoglutarate transaminase: G7Z12_19685.
Mercaptopyruvate <=> L-Cysteine. L-Cysteine + 2-Oxoglutarate <=> Mercaptopyruvate + Glutamate (R00896, EC 2.6.1.1). Catalysed by aspartate aminotransferase: G7Z12_19215.
Phosphoenolpyruvate <=> Pyruvate. Nucleoside triphosphate + Pyruvate <=> NDP + Phosphoenolpyruvate (R02320, EC 2.7.1.40). Catalysed by pyruvate kinase: pyk.
Enolpyruvoyl-2-diphospho-5'-guanosine <=> Dehydro coenzyme F420-0. Enolpyruvoyl-2-diphospho-5'-guanosine + 7,8-Didemethyl-8-hydroxy-5-deazariboflavin <=> GMP + Dehydro coenzyme F420-0 (R12648, EC 2.7.8.28). Catalysed by LPPG:FO 2-phospho-L-lactate transferase: G7Z12_22930.
2-Oxoglutarate <=> Succinyl-CoA. 2-Oxoglutarate + CoA + NAD+ <=> Succinyl-CoA + CO2 + NADH + H+ (R08549, EC 1.2.1.105). Catalysed by dihydrolipoyl dehydrogenase: lpdA.
D-Glutamate <=> D-Glutamine. D-Glutamine + H2O <=> D-Glutamate + Ammonia (R01579, EC 3.5.1.2). Catalysed by phosphoribosylformylglycinamidine synthase subunit PurQ / glutaminase: purQ.
2-Methylpropanoyl-CoA <=> 2-Methylprop-2-enoyl-CoA. 2-Methylpropanoyl-CoA + Acceptor <=> 2-Methylprop-2-enoyl-CoA + Reduced acceptor (R02661, EC 1.3.8.7). Catalysed by acyl-CoA dehydrogenase: G7Z12_03920, G7Z12_08660, G7Z12_34880.
(S)-Methylmalonate semialdehyde <=> Propanoyl-CoA. (S)-Methylmalonate semialdehyde + CoA + NAD+ <=> Propanoyl-CoA + CO2 + NADH + H+ (R00935, EC 1.2.1.27). Catalysed by malonate-semialdehyde dehydrogenase (acetylating) / methylmalonate-semialdehyde dehydrogenase: G7Z12_24330.
(S)-Methylmalonate semialdehyde <=> L-3-Aminoisobutanoate. L-3-Aminoisobutanoate + 2-Oxoglutarate <=> (S)-Methylmalonate semialdehyde + L-Glutamate (R04188, EC 2.6.1.22). Catalysed by 4-aminobutyrate aminotransferase / (S)-3-amino-2-methylpropionate transaminase / 5-aminovalerate transaminase: gabT.
L-Phenylalanine <=> 2-Phenylacetamide. L-Phenylalanine + Oxygen <=> 2-Phenylacetamide + CO2 (R00698, EC 1.11.1.21). Catalysed by catalase-peroxidase: katG (G7Z12_00915), katG (G7Z12_35645).
Mandelonitrile <=> Prunasin. Prunasin + H2O <=> Mandelonitrile + D-Glucose (R02558, EC 3.2.1.21). Catalysed by beta-glucosidase: G7Z12_03455, G7Z12_25175.

The pathway described above: Metabolic pathways - Streptomyces sp. ID38640
KEGG pathway stid01100
